Phenylalanine, tyrosine and tryptophan biosynthesis in Lacticaseibacillus rhamnosus
Subsystem of Lactobacillus rhamnosus strain LRB (Tjmoutinho/Lactobacillus), a genome-scale metabolic model of Lacticaseibacillus rhamnosus. It holds 7 reactions and 9 genes.
The model file names no subsystems; reactions are grouped by the subsystem or pathway that their identifiers have in BiGG, VMH, KEGG or MetaCyc, so a group may be only a fragment of its pathway.

reaction | equation | compartment | EC | gene rule | PMID
Shikimate:NADP+ 3-oxidoreductase | NADP + Shikimate <-> NADPH + H+ + 3-Dehydroshikimate | cytosol | 1.1.1.25, 1.1.1.282 | 47715_._206_._peg_._226 or 47715_._206_._peg_._229 | -
L-arogenate:2-oxoglutarate aminotransferase | Oxaloacetate + Pretyrosine <-> L-Aspartate + Prephenate | cytosol | 2.6.1.57, 2.6.1.78 | 47715_._206_._peg_._1961 or 47715_._206_._peg_._506 | -
N-(5-Phospho-D-ribosyl)anthranilate:pyrophosphate phosphoribosyl-transferase | Anthranilate + PRPP -> PPi + H+ + N-5-phosphoribosyl-anthranilate | cytosol | 2.4.2.18 | 47715_._206_._peg_._2914 | -
N-(5-Phospho-beta-D-ribosyl)anthranilate ketol-isomerase | N-5-phosphoribosyl-anthranilate <-> 1-(2-carboxyphenylamino)-1-deoxyribulose 5-phosphate | cytosol | 5.3.1.24 | 47715_._206_._peg_._2912 | -
1-(2-Carboxyphenylamino)-1-deoxy-D-ribulose-5-phosphate carboxy-lyase(cyclizing) | H+ + 1-(2-carboxyphenylamino)-1-deoxyribulose 5-phosphate -> H2O + CO2 + Indoleglycerol phosphate | cytosol | 4.1.1.48 | 47715_._206_._peg_._2913 | -
(1S,2R)-1-C-(indol-3-yl)glycerol 3-phosphate D-glyceraldehyde-3-phosphate-lyase | Indoleglycerol phosphate <-> Glyceraldehyde3-phosphate + indol | cytosol | 4.1.2.8, 4.2.1.20 | 47715_._206_._peg_._2910 and 47715_._206_._peg_._2911 | -
L-serine hydro-lyase (adding indole; L-tryptophan-forming) | L-Serine + indol -> H2O + L-Tryptophan | cytosol | 4.2.1.122, 4.2.1.20 | 47715_._206_._peg_._2910 and 47715_._206_._peg_._2911 | -